Lysine biosynthesis - Streptococcus mutans UA159-FR
KEGG pathway smua00300
Organism: Streptococcus mutans UA159-FR (Prokaryotes > Bacteria > Bacilli > Streptococcus)
Derived from the reference map by orthology, which does not show that the pathway is active here.
Class: Metabolism > Amino acid metabolism

[Lysine biosynthesis, succinyl-DAP pathway, aspartate => lysine (module M00016, partly present)]
1. L-Aspartate => 4-Phospho-L-aspartate. ATP + L-Aspartate <=> ADP + 4-Phospho-L-aspartate (R00480, EC 2.7.2.4). Catalysed by aspartate kinase: lysC (SMUFR_1524).
2. 4-Phospho-L-aspartate => L-Aspartate 4-semialdehyde. L-Aspartate 4-semialdehyde + Orthophosphate + NADP+ <=> 4-Phospho-L-aspartate + NADPH + H+ (R02291, EC 1.2.1.11). Catalysed by aspartate-semialdehyde dehydrogenase: asd (SMUFR_0861).
3. L-Aspartate 4-semialdehyde => (2S,4S)-4-Hydroxy-2,3,4,5-tetrahydrodipicolinate. L-Aspartate 4-semialdehyde + Pyruvate <=> (2S,4S)-4-Hydroxy-2,3,4,5-tetrahydrodipicolinate + H2O (R10147, EC 4.3.3.7). Catalysed by 4-hydroxy-tetrahydrodipicolinate synthase: dapA (SMUFR_0862).
4. (2S,4S)-4-Hydroxy-2,3,4,5-tetrahydrodipicolinate => 2,3,4,5-Tetrahydrodipicolinate. 2,3,4,5-Tetrahydrodipicolinate + NAD+ + H2O <=> (2S,4S)-4-Hydroxy-2,3,4,5-tetrahydrodipicolinate + NADH + H+ (R04198, EC 1.17.1.8). Catalysed by 4-hydroxy-tetrahydrodipicolinate reductase: dapB (SMUFR_0786). Alternatively: 2,3,4,5-Tetrahydrodipicolinate + NADP+ + H2O <=> (2S,4S)-4-Hydroxy-2,3,4,5-tetrahydrodipicolinate + NADPH + H+ (R04199, EC 1.17.1.8). Catalysed by 4-hydroxy-tetrahydrodipicolinate reductase: dapB.
5. 2,3,4,5-Tetrahydrodipicolinate => N-Succinyl-2-L-amino-6-oxoheptanedioate. Succinyl-CoA + 2,3,4,5-Tetrahydrodipicolinate + H2O <=> CoA + N-Succinyl-2-L-amino-6-oxoheptanedioate (R04365, EC 2.3.1.117). Catalysed by 2,3,4,5-tetrahydropyridine-2,6-dicarboxylate N-succinyltransferase: dapD (SMUFR_0267).
6. N-Succinyl-2-L-amino-6-oxoheptanedioate <=> N-Succinyl-LL-2,6-diaminoheptanedioate. N-Succinyl-LL-2,6-diaminoheptanedioate + 2-Oxoglutarate <=> N-Succinyl-2-L-amino-6-oxoheptanedioate + L-Glutamate (R04475, EC 2.6.1.17). Catalysed by acetylornithine/N-succinyldiaminopimelate aminotransferase: argD (SMUFR_0580).
7. N-Succinyl-LL-2,6-diaminoheptanedioate => LL-2,6-Diaminoheptanedioate. N-Succinyl-LL-2,6-diaminoheptanedioate + H2O <=> Succinate + LL-2,6-Diaminoheptanedioate (R02734, EC 3.5.1.18). Catalysed by succinyl-diaminopimelate desuccinylase: dapE (SMUFR_1682).
8. LL-2,6-Diaminoheptanedioate <=> meso-2,6-Diaminoheptanedioate. Reaction R02735. No gene is listed for this step.
9. meso-2,6-Diaminoheptanedioate => L-Lysine. meso-2,6-Diaminoheptanedioate <=> L-Lysine + CO2 (R00451, EC 4.1.1.20). Catalysed by diaminopimelate decarboxylase: SMUFR_1498.

[Lysine biosynthesis, acetyl-DAP pathway, aspartate => lysine (module M00525, partly present)]
1. L-Aspartate => 4-Phospho-L-aspartate. Reaction R00480 (lysC), as in step 1 of module M00016.
2. 4-Phospho-L-aspartate => L-Aspartate 4-semialdehyde. Reaction R02291 (asd), as in step 2 of module M00016.
3. L-Aspartate 4-semialdehyde => (2S,4S)-4-Hydroxy-2,3,4,5-tetrahydrodipicolinate. Reaction R10147 (dapA), as in step 3 of module M00016.
4. (2S,4S)-4-Hydroxy-2,3,4,5-tetrahydrodipicolinate => 2,3,4,5-Tetrahydrodipicolinate. Reaction R04198 (dapB), as in step 4 of module M00016. Alternatively: Reaction R04199 (dapB), as in step 4 of module M00016.
5. 2,3,4,5-Tetrahydrodipicolinate => N-Acetyl-L-2-amino-6-oxopimelate. Reaction R04364. No gene is listed for this step.
6. N-Acetyl-L-2-amino-6-oxopimelate => N6-Acetyl-LL-2,6-diaminoheptanedioate. N6-Acetyl-LL-2,6-diaminoheptanedioate + 2-Oxoglutarate <=> N-Acetyl-L-2-amino-6-oxopimelate + L-Glutamate (R04467, EC 2.6.1.-). Catalysed by aminotransferase: patA (SMUFR_0019).
7. N6-Acetyl-LL-2,6-diaminoheptanedioate <=> LL-2,6-Diaminoheptanedioate. N6-Acetyl-LL-2,6-diaminoheptanedioate + H2O <=> Acetate + LL-2,6-Diaminoheptanedioate (R02733, EC 3.5.1.47). Catalysed by N-acetyldiaminopimelate deacetylase: SMUFR_0268.
8. LL-2,6-Diaminoheptanedioate <=> meso-2,6-Diaminoheptanedioate. Reaction R02735. No gene is listed for this step.
9. meso-2,6-Diaminoheptanedioate => L-Lysine. Reaction R00451 (SMUFR_1498), as in step 9 of module M00016.

[Further reactions]
  UDP-N-acetylmuramoyl-L-alanyl-gamma-D-glutamyl-meso-2,6-diaminopimelate => UDP-N-acetylmuramoyl-L-alanyl-D-glutamyl-6-carboxy-L-lysyl-D-alanyl-D-alanine. ATP + UDP-N-acetylmuramoyl-L-alanyl-gamma-D-glutamyl-meso-2,6-diaminopimelate + D-Alanyl-D-alanine <=> ADP + Orthophosphate + UDP-N-acetylmuramoyl-L-alanyl-D-glutamyl-6-carboxy-L-lysyl-D-alanyl-D-alanine (R04617, EC 6.3.2.10). Catalysed by UDP-N-acetylmuramoyl-tripeptide--D-alanyl-D-alanine ligase: murF (SMUFR_0523).
  L-Homoserine <=> L-Aspartate 4-semialdehyde. L-Homoserine + NAD+ <=> L-Aspartate 4-semialdehyde + NADH + H+ (R01773, EC 1.1.1.3). Catalysed by homoserine dehydrogenase: SMUFR_0839.
  L-Homoserine <=> L-Aspartate 4-semialdehyde. L-Homoserine + NADP+ <=> L-Aspartate 4-semialdehyde + NADPH + H+ (R01775, EC 1.1.1.3). Catalysed by homoserine dehydrogenase: SMUFR_0839.
